AGORA 1.03 Prevotella intermedia ATCC 25611 = DSM 20706, a genome-scale metabolic model of Prevotella intermedia ATCC 25611 = DSM 20706: subsystems with one or two reactions

Aminobenzoate degradation
- 4-hydroxybenzoate + H+ <-> CO2 + Phenol in the cytosol. 4 hydroxybenzoate carboxy lyase phenol forming, encoded by g.207239.CDS.494.
- 4-nitrophenyl phosphate(2-) + H2O -> H+ + phosphate + 4-Hydroxynitrobenzene, p-Nitrophenol in the cytosol. 4-Nitrophenyl phosphate phosphohydrolase, encoded by g.207239.CDS.1210.

beta-Alanine metabolism
- 4-Aminobutanal + H2O + NAD+ -> 4-Aminobutanoate + 2 H+ + NADH in the cytosol. Aminobutyraldehyde Dehydrogenase (EC 1.2.1.-, 1.2.1.19, 1.2.1.3), encoded by g.207239.CDS.526.
- L-aspartate(1-) + H+ -> beta-alanine + CO2 in the cytosol. Aspartate 1-Decarboxylase (EC 4.1.1.11, 4.1.1.15), encoded by g.207239.CDS.2261.

Glutathione metabolism
- L-cysteinylglycine + H2O -> L-cysteine + Glycine in the cytosol. Alanyl Aminopeptidase (Cys-Gly) (EC 3.4.11.1, 3.4.11.2, 3.4.11.23), encoded by g.207239.CDS.1542 or (g.207239.CDS.907 or g.207239.CDS.451).
- 5-oxoprolinate + ATP + 2 H2O -> ADP + L-glutamate(1-) + H+ + phosphate in the cytosol. 5-Oxoproline Amidohydrolase (ATP-Hydrolysing) (Ir), encoded by g.207239.CDS.113.

Butanoate metabolism
- ATP + butyrate <-> ADP + Butanoyl phosphate in the cytosol. Butyrate kinase, reversible (EC 2.7.2.7), encoded by g.207239.CDS.1670.
- Butanoyl-CoA + phosphate <-> Butanoyl phosphate + CoA in the cytosol. Phosphate butyryltransferase (EC 2.3.1.19), encoded by g.207239.CDS.1505.

Cholesterol metabolism
- Dimethylallyl diphosphate + Isopentenyl diphosphate -> Geranyl diphosphate + Diphosphate in the cytosol. Dimethylallyltranstransferase (EC 2.5.1.1), encoded by unknown genes and (g.207239.CDS.1244 or g.207239.CDS.1449).
- Geranyl diphosphate + Isopentenyl diphosphate -> Farnesyl diphosphate + Diphosphate in the cytosol. Geranyltranstransferase (EC 2.5.1.10), encoded by unknown genes and (g.207239.CDS.1244 or g.207239.CDS.1449) and unknown gene.

Nucleotide sugar metabolism
- dTTP + D-Glucose 1-phosphate + H+ -> dTDP-glucose(2-) + Diphosphate in the cytosol. Glucose-1-Phosphate Thymidylyltransferase (EC 2.7.7.24), encoded by g.207239.CDS.88.
- dTDP-glucose(2-) -> dTDP-4-dehydro-6-deoxy-alpha-D-glucose(2-) + H2O in the cytosol. DTDPglucose 4, 6-Dehydratase (EC 4.2.1.46), encoded by g.207239.CDS.461 or g.207239.CDS.1394.

Ascorbate and aldarate metabolism
- D-Galactarate -> 5-Dehydro-4-deoxy-D-glucarate + H2O in the cytosol. galactarate dehydratase (EC 4.2.1.42), encoded by g.207239.CDS.1394 or g.207239.CDS.461.

tRNA Charging
- L-Glutamyl-tRNA(Glu) + H+ + NADPH -> L-Glutamate 1-semialdehyde + NADP+ + tRNA (Glu) in the cytosol. glutamyl-tRNA reductase (EC 1.2.1.70), no gene assigned.
- ATP + L-glutamate(1-) + tRNA (Glu) -> AMP + L-Glutamyl-tRNA(Glu) + Diphosphate in the cytosol. Glutamyl-tRNA synthetase (EC 6.1.1, 6.1.1.17, 6.1.1.24), encoded by g.207239.CDS.1597.

Tetrahydrobiopterin metabolism
- GTP + H2O -> 7,8-dihydroneopterin 3-triphosphate(4-) + Formate + H+ in the cytosol. GTP Cyclohydrolase I (EC 3.5.4.16), encoded by g.207239.CDS.850.

Miscellaneous
- CO2 + H2O <-> H+ + Bicarbonate in the cytosol. Carboxylic Acid Dissociation, no gene assigned.
- H2O + triphosphate(5-) -> H+ + phosphate + Diphosphate in the cytosol. Inorganic Triphosphatase (EC 3.6.1.25), no gene assigned.

Squalene and cholesterol synthesis
- ATP + (R)-mevalonate -> (R)-5-phosphonatomevalonate(3-) + ADP + H+ in the cytosol. Mevalonate Kinase (ATP) Cytosol, encoded by g.207239.CDS.1478.

Inositol phosphate metabolism
- 1D-myo-inositol 1-phosphate(2-) <-> D-Glucose 6-phosphate in the cytosol. Myo-inositol-1-phosphate isomerase, encoded by g.207239.CDS.1507.

Glyoxylate and dicarboxylate metabolism
- 2-phosphonatoglycolate(3-) + H2O -> glycolate + phosphate in the cytosol. Phosphoglycolate Phosphatase (EC 3.1.3.18), encoded by g.207239.CDS.894 or g.207239.CDS.1409.
- L-tartrate -> H2O + Oxaloacetate in the cytosol. L(+)-tartrate dehydratase (EC 4.2.1.32), encoded by g.207239.CDS.401 or g.207239.CDS.678.

Oxidative phosphorylation
- H2O + Diphosphate -> H+ + 2 phosphate in the cytosol. Inorganic Diphosphatase (EC 3.6.1.1), no gene assigned.

Others
- NADP+ + Protein dithiol <-> H+ + NADPH + Protein disulfide in the cytosol. NADPH protein-disulfide oxidoreductase, encoded by g.207239.CDS.510.
- H2O + Peptide-L-methionine + Oxidized thioredoxin <-> Peptide-L-methionine (R)-S-oxide + Reduced thioredoxin in the cytosol. Peptide-methionine thioredoxin-disulfide S-oxidoreductase, encoded by g.207239.CDS.2083.

ROS detoxification
- Hydrogen peroxide + Reduced thioredoxin -> 2 H2O + Oxidized thioredoxin in the cytosol. hydrogen peroxide reductase (thioredoxin) (EC 1.11.1.15, 1.11.1.16), encoded by g.207239.CDS.1896 or g.207239.CDS.768.

Sulfur metabolism
- H+ + NADPH + Oxidized thioredoxin <-> NADP+ + Reduced thioredoxin in the cytosol. Thioredoxin reductase (EC 1.8.1.9), encoded by g.207239.CDS.1123.

Unassigned
- ATP + D-glycerate -> 3-Phospho-D-glycerate + ADP + H+ in the cytosol. ATP:(R)-Glycerate 3-Phosphotransferase Ec:2.7.1.31, encoded by g.207239.CDS.532.